One subsystem of SRR9222445.asm1 (Gibbons-Lab/2021_microbiome_course_data), a genome-scale metabolic model of an organism or community that the file does not name: 60 reactions and 104 genes.
The model file names no subsystems; reactions are grouped by the subsystem or pathway that their identifiers have in BiGG, VMH, KEGG or MetaCyc, so a group may be only a fragment of its pathway.

reaction | equation | compartment | EC | gene rule | PMID
ATP synthase (four protons for one ATP) (periplasm) | ADP [cytosol] + 4 H+ [periplasm] + Phosphate [cytosol] <=> ATP [cytosol] + H2O [cytosol] + 3 H+ [cytosol] | several | 3.6.3.14 | (k141_1147_205 and k141_1147_206 and k141_1147_207 and k141_1147_208 and k141_1147_209 and k141_1147_210 and k141_1147_211) or (k141_1147_204 and k141_1147_205 and k141_1147_206 and k141_1147_207 and k141_1147_208 and k141_1147_209 and k141_1147_210 and k141_1147_211) or (k141_1147_204 and k141_1147_205 and k141_1147_206 and k141_1147_207 and k141_1147_208 and k141_1147_209 and k141_1147_210 and k141_1147_211 and k141_1147_212) | -
Cytochrome oxidase bd (ubiquinol-8: 2 protons) | 2 H+ [cytosol] + 0.5 O2 [cytosol] + Ubiquinol-8 [cytosol] => H2O [cytosol] + 2 H+ [extracellular space] + Ubiquinone-8 [cytosol] | several | - | k141_1166_94 or (k141_1166_94 and k141_622_100) or (k141_1166_93 and k141_1166_94 and k141_904_10 and k141_904_6 and k141_904_7 and k141_904_8 and k141_904_9) or (k141_359_201 and k141_776_261 and k141_904_10 and k141_904_6 and k141_904_7 and k141_904_8 and k141_904_9) | -
Cytochrome oxidase bd (ubiquinol-8: 2 protons) (periplasm) | 2 H+ [cytosol] + 0.5 O2 [cytosol] + Ubiquinol-8 [cytosol] => H2O [cytosol] + 2 H+ [periplasm] + Ubiquinone-8 [cytosol] | several | - | (k141_1166_93 and k141_1166_94) or (k141_776_260 and k141_776_261) or (k141_1166_93 and k141_1166_94 and k141_1166_95) | -
Cytochrome oxidase bo3 (ubiquinol-8: 4 protons) (periplasm) | 4 H+ [cytosol] + 0.5 O2 [cytosol] + Ubiquinol-8 [cytosol] => H2O [cytosol] + 4 H+ [periplasm] + Ubiquinone-8 [cytosol] | several | - | k141_904_6 and k141_904_7 and k141_904_8 and k141_904_9 | -
Formate dehydrogenase (quinone-8) (periplasm) | Formate [periplasm] + 2 H+ [cytosol] + Ubiquinone-8 [cytosol] => CO2 [periplasm] + H+ [periplasm] + Ubiquinol-8 [cytosol] | several | - | (k141_1147_152 and k141_1147_153) or (k141_1147_151 and k141_1147_152 and k141_1147_153) | -
Formate dehydrogenase (quinone-8) (periplasm) | Formate [periplasm] + 2 H+ [cytosol] + Ubiquinone-8 [cytosol] => CO2 [cytosol] + H+ [periplasm] + Ubiquinol-8 [cytosol] | several | 1.2.2.1 | k141_1147_151 and k141_1147_152 and k141_1147_153 | -
Glycerol-3-phosphate dehydrogenase (ubiquinone-8) | Glycerol 3-phosphate + Ubiquinone-8 => Dihydroxyacetone phosphate + Ubiquinol-8 | cytosol | - | k141_830_123 or (k141_1084_36 and k141_1084_37) or (k141_1084_35 and k141_1084_36 and k141_1084_37) | -
Glucose dehydrogenase (ubiquinone-8 as acceptor) (periplasm) | D-Glucose [periplasm] + H2O [periplasm] + Ubiquinone-8 [cytosol] => D-Gluconate [periplasm] + H+ [periplasm] + Ubiquinol-8 [cytosol] | several | - | k141_224_46 | -
Hydrogenase (ubiquinone-8: 2 protons) (periplasm) | Hydrogen [cytosol] + 2 H+ [cytosol] + Ubiquinone-8 [cytosol] => 2 H+ [periplasm] + Ubiquinol-8 [cytosol] | several | - | k141_904_66 or (k141_904_66 and k141_904_69) or (k141_904_66 and k141_904_67 and k141_904_68 and k141_904_69) or (k141_10_20 and k141_10_22 and k141_10_26 and k141_10_27 and k141_10_28) or (k141_10_20 and k141_10_21 and k141_10_22 and k141_10_26 and k141_10_27 and k141_10_28) | -
D-lactate dehydrogenase | D-Lactate + Ubiquinone-8 => Pyruvate + Ubiquinol-8 | cytosol | - | k141_1098_219 or k141_776_244 | -
Pyruvate oxidase | H2O + Pyruvate + Ubiquinone-8 => Acetate + CO2 + Ubiquinol-8 | cytosol | - | k141_1147_13 | -
L-Lactate dehydrogenase (ubiquinone) | L-Lactate + Ubiquinone-8 => Pyruvate + Ubiquinol-8 | cytosol | 1.1.2.3 | k141_1084_18 or (k141_1062_16 and k141_1062_17 and k141_830_2) | -
NADH dehydrogenase (ubiquinone-8 & 3 protons) (periplasm) | 4 H+ [cytosol] + NADH [cytosol] + Ubiquinone-8 [cytosol] => 3 H+ [periplasm] + NAD+ [cytosol] + Ubiquinol-8 [cytosol] | several | 1.6.5.3 | (k141_224_25 and k141_224_26 and k141_224_27 and k141_224_28 and k141_224_29 and k141_224_30 and k141_224_32 and k141_224_33 and k141_224_34 and k141_224_35 and k141_224_36) or (k141_224_24 and k141_224_25 and k141_224_26 and k141_224_27 and k141_224_28 and k141_224_29 and k141_224_30 and k141_224_31 and k141_224_32 and k141_224_33 and k141_224_34 and k141_224_35 and k141_224_36) | -
NADH dehydrogenase (ubiquinone-8 ) | H+ + NADH + Ubiquinone-8 => NAD+ + Ubiquinol-8 | cytosol | - | k141_1062_12 or k141_1062_47 or k141_1098_192 or k141_1139_15 or k141_224_24 or (k141_224_24 and k141_224_25 and k141_224_26 and k141_224_27 and k141_224_28 and k141_224_29 and k141_224_30 and k141_224_31 and k141_224_32 and k141_224_33 and k141_224_34 and k141_224_35 and k141_224_36) or (k141_1098_192 and k141_224_24 and k141_224_25 and k141_224_26 and k141_224_27 and k141_224_28 and k141_224_29 and k141_224_30 and k141_224_31 and k141_224_32 and k141_224_33 and k141_224_34 and k141_224_35 and k141_224_36) | -
NADPH Quinone Reductase (Ubiquinone-8) | H+ + NADPH + Ubiquinone-8 => NADP+ + Ubiquinol-8 | cytosol | - | k141_1014_28 or k141_1062_12 | -
NAD transhydrogenase | NAD+ + NADPH => NADH + NADP+ | cytosol | 1.6.1.1, 1.6.1.2, 1.6.1.3 | k141_1147_6 or k141_776_13 or (k141_776_13 and k141_776_14) | -
Nitrate reductase (Ubiquinol-8) | 2 H+ [cytosol] + Nitrate [cytosol] + Ubiquinol-8 [cytosol] => H2O [cytosol] + 2 H+ [extracellular space] + Nitrite [cytosol] + Ubiquinone-8 [cytosol] | several | - | k141_1084_14 or (k141_1084_14 and k141_1084_15) | -
Nitrite Reductase (NADH) | 5 H+ + 3 NADH + Nitrite => 2 H2O + 3 NAD+ + Ammonium | cytosol | 1.7.1.15, 1.7.1.4 | k141_776_302 or (k141_776_301 and k141_776_302) | -
Nitrate reductase (Ubiquinol-8) (periplasm) | 2 H+ [cytosol] + Nitrate [cytosol] + Ubiquinol-8 [cytosol] => H2O [cytosol] + 2 H+ [periplasm] + Nitrite [cytosol] + Ubiquinone-8 [cytosol] | several | - | k141_1084_14 and k141_1084_15 and k141_1084_16 and k141_1084_17 | -
Polyphosphate kinase | ATP + Phosphate => ADP + Diphosphate | cytosol | - | k141_776_401 | -
Polyphosphate kinase | ATP + Diphosphate => ADP + Inorganic triphosphate | cytosol | - | k141_776_401 | -
Quinol monooxygenase (Ubiquinol-8) | 2 O2 + Ubiquinol-8 => 2 H+ + 2 Superoxide anion + Ubiquinone-8 | cytosol | - | - | -
Succinate dehyrdogenase | FADH2 + Ubiquinone-8 => FAD + Ubiquinol-8 | cytosol | - | k141_1014_124 or (k141_1166_86 and k141_1166_87 and k141_1166_88) | -
Succinate dehydrogenase (irreversible) | Ubiquinone-8 + Succinate => Fumarate + Ubiquinol-8 | cytosol | - | (k141_1166_87 and k141_1166_88) or (k141_1166_85 and k141_1166_86 and k141_1166_87 and k141_1166_88) | -
Tetrathionate Dehydrogenase ubiquinone 8  periplasm | Ubiquinol-8 [cytosol] + Tetrathionate [periplasm] => 2 H+ [periplasm] + Ubiquinone-8 [cytosol] + 2 Thiosulfate [periplasm] | several | - | k141_776_501 and k141_776_502 and k141_776_503 | -
Thiosulfate Dehydrogenase menaquinone 8  periplasm | 2 H+ [periplasm] + Menaquinol 8 [cytosol] + Thiosulfate [periplasm] => Hydrogen sulfide [periplasm] + 2 H+ [cytosol] + Menaquinone 8 [cytosol] + Sulfite [periplasm] | several | - | k141_224_87 and k141_224_88 and k141_224_89 | -
Formate Dehydrogenase (menaquinone-8) (periplasm) | Formate [periplasm] + 2 H+ [cytosol] + Menaquinone 8 [cytosol] => CO2 [periplasm] + H+ [periplasm] + Menaquinol 8 [cytosol] | several | - | (k141_1147_152 and k141_1147_153) or (k141_1147_151 and k141_1147_152 and k141_1147_153) | -
Cytochrome oxidase bd (menaquinol-8: 2 protons) (periplasm) | 2 H+ [cytosol] + Menaquinol 8 [cytosol] + 0.5 O2 [cytosol] => H2O [cytosol] + 2 H+ [periplasm] + Menaquinone 8 [cytosol] | several | - | (k141_1166_93 and k141_1166_94) or (k141_1166_93 and k141_1166_94 and k141_622_100 and k141_622_99) | -
Formate Dehydrogenase (menaquinone-8) (periplasm) | Formate [periplasm] + 2 H+ [cytosol] + Menaquinone 8 [cytosol] => CO2 [cytosol] + H+ [periplasm] + Menaquinol 8 [cytosol] | several | 1.2.2.1 | k141_1147_151 and k141_1147_152 and k141_1147_153 | -
Dimethyl sulfoxide reductase (Menaquinol 8) (periplasm) | Dimethyl sulfoxide [periplasm] + Menaquinol 8 [cytosol] => Dimethyl sulfide [periplasm] + H2O [periplasm] + Menaquinone 8 [cytosol] | several | - | k141_776_52 or (k141_776_524 and k141_776_526) or (k141_776_17 and k141_776_18 and k141_776_19) or (k141_776_50 and k141_776_51 and k141_776_52) | -
Glycerol-3-phosphate dehydrogenase (menaquinone-8) | Glycerol 3-phosphate + Menaquinone 8 => Dihydroxyacetone phosphate + Menaquinol 8 | cytosol | - | k141_830_123 or (k141_1084_36 and k141_1084_37) or (k141_1084_35 and k141_1084_36 and k141_1084_37) | -
Nitrate reductase (Menaquinol-8) | 2 H+ [cytosol] + Menaquinol 8 [cytosol] + Nitrate [cytosol] => H2O [cytosol] + 2 H+ [extracellular space] + Menaquinone 8 [cytosol] + Nitrite [cytosol] | several | - | k141_1084_14 and k141_1084_15 | -
Hydrogenase (menaquinone8: 2 protons) (periplasm) | Hydrogen [cytosol] + 2 H+ [cytosol] + Menaquinone 8 [cytosol] => 2 H+ [periplasm] + Menaquinol 8 [cytosol] | several | - | k141_904_66 or (k141_904_66 and k141_904_69) or (k141_904_66 and k141_904_67 and k141_904_68 and k141_904_69) | -
Nitrate reductase (Menaquinol-8) (periplasm) | 2 H+ [cytosol] + Menaquinol 8 [cytosol] + Nitrate [cytosol] => H2O [cytosol] + 2 H+ [periplasm] + Menaquinone 8 [cytosol] + Nitrite [cytosol] | several | - | (k141_1084_14 and k141_1084_15) or (k141_1084_14 and k141_1084_15 and k141_1084_16 and k141_1084_17) | -
L-Lactate dehydrogenase (menaquinone) | L-Lactate + Menaquinone 8 => Menaquinol 8 + Pyruvate | cytosol | 1.1.2.3 | k141_1062_16 and k141_1062_17 and k141_830_2 | -
Tetrathionate Dehydrogenase menaquinone 8  periplasm | Menaquinol 8 [cytosol] + Tetrathionate [periplasm] => 2 H+ [periplasm] + Menaquinone 8 [cytosol] + 2 Thiosulfate [periplasm] | several | - | k141_776_501 and k141_776_502 and k141_776_503 | -
NADH dehydrogenase (menaquinone-8 & 0 protons) | H+ + Menaquinone 8 + NADH => Menaquinol 8 + NAD+ | cytosol | - | k141_1062_47 or k141_1098_192 or k141_1139_15 or (k141_10_20 and k141_224_24 and k141_224_25 and k141_224_26 and k141_224_27 and k141_224_28 and k141_224_30 and k141_224_31 and k141_224_32 and k141_224_34 and k141_224_35 and k141_224_36) or (k141_224_24 and k141_224_25 and k141_224_26 and k141_224_27 and k141_224_28 and k141_224_29 and k141_224_30 and k141_224_31 and k141_224_32 and k141_224_33 and k141_224_34 and k141_224_35 and k141_224_36) or (k141_1098_192 and k141_224_24 and k141_224_25 and k141_224_26 and k141_224_27 and k141_224_28 and k141_224_29 and k141_224_30 and k141_224_31 and k141_224_32 and k141_224_33 and k141_224_34 and k141_224_35 and k141_224_36) | -
Trimethylamine N-oxide reductase (menaquinol 8) (periplasm) | H+ [periplasm] + Menaquinol 8 [cytosol] + Trimethylamine N-oxide [periplasm] => H2O [periplasm] + Menaquinone 8 [cytosol] + Trimethylamine [periplasm] | several | - | k141_776_52 | -
NADH dehydrogenase (menaquinone-8 & 3 protons) (periplasm) | 4 H+ [cytosol] + Menaquinone 8 [cytosol] + NADH [cytosol] => 3 H+ [periplasm] + Menaquinol 8 [cytosol] + NAD+ [cytosol] | several | 1.6.5.3 | (k141_224_25 and k141_224_26 and k141_224_27 and k141_224_28 and k141_224_29 and k141_224_30 and k141_224_32 and k141_224_33 and k141_224_34 and k141_224_35 and k141_224_36) or (k141_224_24 and k141_224_25 and k141_224_26 and k141_224_27 and k141_224_28 and k141_224_29 and k141_224_30 and k141_224_31 and k141_224_32 and k141_224_33 and k141_224_34 and k141_224_35 and k141_224_36) | -
Trithionate Reductase | Menaquinol 8 [cytosol] + Trithionate [periplasm] => 4 H+ [cytosol] + Menaquinone 8 [cytosol] + Sulfite [periplasm] + Thiosulfate [periplasm] | several | - | k141_776_501 and k141_776_502 and k141_776_503 | -
NADPH Quinone Reductase (Menaquinone-8) | H+ + Menaquinone 8 + NADPH => Menaquinol 8 + NADP+ | cytosol | - | k141_1062_12 or (k141_1084_118 and k141_830_64) | -
Thiosulfate Dehydrogenase Demethylmenaquinol 8  periplasm | 2-Demethylmenaquinol 8 [cytosol] + 2 H+ [periplasm] + Thiosulfate [periplasm] => 2-Demethylmenaquinone 8 [cytosol] + Hydrogen sulfide [periplasm] + 2 H+ [cytosol] + Sulfite [periplasm] | several | - | k141_224_87 and k141_224_88 and k141_224_89 | -
Glycerol-3-phosphate dehydrogenase (demethylmenaquinone-8) | 2-Demethylmenaquinone 8 + Glycerol 3-phosphate => 2-Demethylmenaquinol 8 + Dihydroxyacetone phosphate | cytosol | 1.1.99.5 | (k141_1084_36 and k141_1084_37) or (k141_1084_35 and k141_1084_36 and k141_1084_37) | -
Dimethyl sulfoxide reductase (Demethylmenaquinol 8) (periplasm) | 2-Demethylmenaquinol 8 [cytosol] + Dimethyl sulfoxide [periplasm] => 2-Demethylmenaquinone 8 [cytosol] + Dimethyl sulfide [periplasm] + H2O [periplasm] | several | - | k141_776_52 or (k141_776_524 and k141_776_526) or (k141_776_17 and k141_776_18 and k141_776_19) or (k141_776_50 and k141_776_51 and k141_776_52) | -
Hydrogenase (Demethylmenaquinone-8: 2 protons) (periplasm) | 2-Demethylmenaquinone 8 [cytosol] + Hydrogen [cytosol] + 2 H+ [cytosol] => 2-Demethylmenaquinol 8 [cytosol] + 2 H+ [periplasm] | several | 1.18.99.1 | k141_904_66 or (k141_904_66 and k141_904_69) or (k141_904_66 and k141_904_67 and k141_904_68 and k141_904_69) | -
Tetrathionate Dehydrogenase Demethylmenaquinol 8 periplasm | 2-Demethylmenaquinol 8 [cytosol] + Tetrathionate [periplasm] => 2-Demethylmenaquinone 8 [cytosol] + 2 H+ [periplasm] + 2 Thiosulfate [periplasm] | several | - | k141_776_501 and k141_776_502 and k141_776_503 | -
NADH dehydrogenase (demethylmenaquinone-8 & 3 protons) (periplasm) | 2-Demethylmenaquinone 8 [cytosol] + 4 H+ [cytosol] + NADH [cytosol] => 2-Demethylmenaquinol 8 [cytosol] + 3 H+ [periplasm] + NAD+ [cytosol] | several | 1.6.5.3 | (k141_224_25 and k141_224_26 and k141_224_27 and k141_224_28 and k141_224_29 and k141_224_30 and k141_224_32 and k141_224_33 and k141_224_34 and k141_224_35 and k141_224_36) or (k141_224_24 and k141_224_25 and k141_224_26 and k141_224_27 and k141_224_28 and k141_224_29 and k141_224_30 and k141_224_31 and k141_224_32 and k141_224_33 and k141_224_34 and k141_224_35 and k141_224_36) | -
Trimethylamine N-oxide reductase (demethylmenaquinol 8) (periplasm) | 2-Demethylmenaquinol 8 [cytosol] + H+ [periplasm] + Trimethylamine N-oxide [periplasm] => 2-Demethylmenaquinone 8 [cytosol] + H2O [periplasm] + Trimethylamine [periplasm] | several | - | k141_776_52 | -
NADH dehydrogenase (demethylmenaquinone-8 & 0 protons) | 2-Demethylmenaquinone 8 + H+ + NADH => 2-Demethylmenaquinol 8 + NAD+ | cytosol | - | k141_1062_47 or k141_1098_192 or k141_1139_15 or (k141_10_20 and k141_224_24 and k141_224_25 and k141_224_26 and k141_224_27 and k141_224_28 and k141_224_30 and k141_224_31 and k141_224_32 and k141_224_34 and k141_224_35 and k141_224_36) or (k141_224_24 and k141_224_25 and k141_224_26 and k141_224_27 and k141_224_28 and k141_224_29 and k141_224_30 and k141_224_31 and k141_224_32 and k141_224_33 and k141_224_34 and k141_224_35 and k141_224_36) or (k141_1098_192 and k141_224_24 and k141_224_25 and k141_224_26 and k141_224_27 and k141_224_28 and k141_224_29 and k141_224_30 and k141_224_31 and k141_224_32 and k141_224_33 and k141_224_34 and k141_224_35 and k141_224_36) | -
NADPH Quinone Reductase (2-Demethylmenaquinone-8) | 2-Demethylmenaquinone 8 + H+ + NADPH => 2-Demethylmenaquinol 8 + NADP+ | cytosol | - | k141_1062_12 | -
Thiosulfate Dehydrogenase ubiquinone 8  periplasm | 2 H+ [periplasm] + Ubiquinol-8 [cytosol] + Thiosulfate [periplasm] => Hydrogen sulfide [periplasm] + 2 H+ [cytosol] + Ubiquinone-8 [cytosol] + Sulfite [periplasm] | several | - | k141_224_87 and k141_224_88 and k141_224_89 | -
NAD(P) transhydrogenase | 2 H+ [extracellular space] + NADH [cytosol] + NADP+ [cytosol] => 2 H+ [cytosol] + NAD+ [cytosol] + NADPH [cytosol] | several | 1.6.1.1 | k141_1147_6 | -
NAD(P) transhydrogenase (periplasm) | 2 H+ [periplasm] + NADH [cytosol] + NADP+ [cytosol] => 2 H+ [cytosol] + NAD+ [cytosol] + NADPH [cytosol] | several | 1.6.1.1 | k141_1147_6 or (k141_776_13 and k141_776_14) | -
Thioredoxin reductase (NADPH) | H+ + NADPH + Oxidized thioredoxin => NADP+ + Reduced thioredoxin | cytosol | 1.6.4.5, 1.8.1.9 | k141_359_16 or k141_622_101 or k141_776_27 or k141_805_80 or k141_830_215 or (k141_1166_48 and k141_622_101) or (k141_359_16 and k141_622_101) or (k141_359_16 and k141_830_215) | -
Trithionate Reductase | Ubiquinol-8 [cytosol] + Trithionate [extracellular space] => 4 H+ [cytosol] + Ubiquinone-8 [cytosol] + Sulfite [extracellular space] + Thiosulfate [extracellular space] | several | - | k141_776_501 and k141_776_502 and k141_776_503 | -
Crotonobetainyl-CoA: carnitine CoA transferase | L-Carnitine + Crotonobetainyl-CoA <=> L-Carnitinyl-CoA + Crotonobetaine | cytosol | 2.8.3.21 | k141_1014_120 | -
Carnityl-CoA dehydratse | L-Carnitinyl-CoA <=> Crotonobetainyl-CoA + H2O | cytosol | 4.2.1.149 | k141_1014_118 | -
Ubiquinol   cytochrome c reductase | 2 Ferricytochrome c C42H52FeN8O6S2 [cytosol] + 2 H+ [cytosol] + Ubiquinol-8 [cytosol] => 2 Ferrocytochrome c C42H53FeN8O6S2 [cytosol] + 2 H+ [periplasm] + Ubiquinone-8 [cytosol] | several | - | - | -
CYO1b | 2 Ferrocytochrome c C42H53FeN8O6S2 + 0.5 O2 => 2 Ferricytochrome c C42H52FeN8O6S2 + H2O | cytosol | - | k141_904_7 and k141_904_8 | -
Cytochrome c oxidase aa3  2 protons1 electron    periplasm | 2 Ferrocytochrome c C42H53FeN8O6S2 [cytosol] + 2 H+ [cytosol] + 0.5 O2 [cytosol] => 2 Ferricytochrome c C42H52FeN8O6S2 [cytosol] + H2O [cytosol] + 2 H+ [periplasm] | several | - | k141_904_7 and k141_904_8 | -

Genes: k141_1147_205, k141_1147_206, k141_1147_207, k141_1147_208, k141_1147_209, k141_1147_210, k141_1147_211, k141_1147_204, k141_1147_212, k141_1014_120, k141_1014_118, k141_904_7, k141_904_8, k141_1166_94, k141_622_100, k141_1166_93, k141_904_10, k141_904_6, k141_904_9, k141_359_201, k141_776_261, k141_622_99, k141_776_260, k141_1166_95, k141_776_52, k141_776_524, k141_776_526, k141_776_17, k141_776_18, k141_776_19, k141_776_50, k141_776_51, k141_1147_152, k141_1147_153, k141_1147_151, k141_830_123, k141_1084_36, k141_1084_37, k141_1084_35, k141_224_46, k141_904_66, k141_904_69, k141_904_67, k141_904_68, k141_10_20, k141_10_22, k141_10_26, k141_10_27, k141_10_28, k141_10_21, k141_1098_219, k141_776_244, k141_1084_18, k141_1062_16, k141_1062_17, k141_830_2, k141_1062_47, k141_1098_192, k141_1139_15, k141_224_24, k141_224_25, k141_224_26, k141_224_27, k141_224_28, k141_224_30, k141_224_31, k141_224_32, k141_224_34, k141_224_35, k141_224_36, k141_224_29, k141_224_33, k141_1062_12, k141_1014_28, k141_1084_118, k141_830_64, k141_1147_6, k141_776_13, k141_776_14, k141_1084_14, k141_1084_15, k141_1084_16, k141_1084_17, k141_776_302, k141_776_301, k141_1147_13, k141_776_401, k141_1014_124, k141_1166_86, k141_1166_87, k141_1166_88, k141_1166_85, k141_776_501, k141_776_502, k141_776_503, k141_359_16, k141_622_101, k141_776_27, k141_805_80, k141_830_215, k141_1166_48, k141_224_87, k141_224_88, k141_224_89

Subsystem: Oxidative Phosphorylation